Alcanivorax-pacificus (paromita98/RECONSTRUCTION-OF-GENOME-SCALE-METABOLIC-MODEL): succinate to plastoquinol oxidase
Organism: Isoalcanivorax pacificus
6 reactions and 2 genes.

1. fumarate reductase (rxn08527_c0), EC 1.3.5.1
   Fumarate + Menaquinol 8 → Succinate + Menaquinone 8  (cytosol)
   Genes: NZ_CP004387_1_1780771_1782543 or NZ_CP004387_1_1782562_1783269

2. fumarate reductase complex (i.e. FRD, involved in anaerobic respiration, repressed in aerobic respiration) (rxn09272_c0), EC 1.3.5.1
   Succinate + Ubiquinone-8 → Fumarate + Ubiquinol-8  (cytosol)
   Genes: NZ_CP004387_1_1780771_1782543 or NZ_CP004387_1_1782562_1783269

3. fumarate reductase (rxn08528_c0), EC 1.3.5.1
   Fumarate + 2-Demethylmenaquinol 8 → Succinate + 2-Demethylmenaquinone 8  (cytosol)
   Genes: NZ_CP004387_1_1780771_1782543 or NZ_CP004387_1_1782562_1783269

4. Succinic dehydrogenase (rxn09417_c0), EC 1.3.5.1
   Succinate + Ubiquinone-6 → Fumarate + Ubiquinol-6  (cytosol)
   Genes: NZ_CP004387_1_1780771_1782543 or NZ_CP004387_1_1782562_1783269

5. succinate dehydrogenase (menaquinol 7:0 proton) (rxn13706_c0), EC 1.3.5.1
   Fumarate [cytosol] + mql7 [extracellular space] ⇌ Succinate [cytosol] + Menaquinone 7 [extracellular space]
   Genes: NZ_CP004387_1_1780771_1782543 or NZ_CP004387_1_1782562_1783269

6. succinate dehydrogenase (methylmenaquinol 7: 0proton) (rxn13707_c0), EC 1.3.5.1
   Fumarate [cytosol] + methymenaquinol 7 [extracellular space] → Succinate [cytosol] + methylmenaquinone 7 [extracellular space]
   Genes: NZ_CP004387_1_1780771_1782543 or NZ_CP004387_1_1782562_1783269

Genes: NZ_CP004387_1_1780771_1782543, NZ_CP004387_1_1782562_1783269